# Cardiolipin Biosynthesis CL(i-13:0/a-17:0/i-14:0/i-13:0)[rac] (SMP0421025)

Organism: Mus musculus
Category: Metabolite Pathway / Metabolic

## Summary
Cardiolipin (CL) is an important component of the inner mitochondrial membrane where it constitutes about 20% of the total lipid composition. It is essential for the optimal function of numerous enzymes that are involved in mitochondrial energy metabolism (Wikipedia). Cardiolipin biosynthesis occurs mainly in the mitochondria, but there also exists an alternative synthesis route for CDP-diacylglycerol that takes place in the endoplasmic reticulum. This second route may supplement this pathway. All membrane-localized enzymes are coloured dark green in the image. First, dihydroxyacetone phosphate (or glycerone phosphate) from glycolysis is used by the cytosolic enzyme glycerol-3-phosphate dehydrogenase [NAD(+)] to synthesize sn-glycerol 3-phosphate. Second, the mitochondrial outer membrane enzyme glycerol-3-phosphate acyltransferase esterifies an acyl-group to the sn-1 position of sn-glycerol 3-phosphate to form 1-acyl-sn-glycerol 3-phosphate (lysophosphatidic acid or LPA). Third, the enzyme 1-acyl-sn-glycerol-3-phosphate acyltransferase converts LPA into phosphatidic acid (PA or 1,2-diacyl-sn-glycerol 3-phosphate) by esterifying an acyl-group to the sn-2 position of the glycerol backbone. PA is then transferred to the inner mitochondrial membrane to continue cardiolipin synthesis. Fourth, magnesium-dependent phosphatidate cytidylyltransferase catalyzes the conversion of PA into CDP-diacylglycerol. Fifth, CDP-diacylglycerol--glycerol-3-phosphate 3-phosphatidyltransferase synthesizes phosphatidylglycerophosphate (PGP). Sixth, phosphatidylglycerophosphatase and protein-tyrosine phosphatase dephosphorylates PGP to form phosphatidylglycerol (PG). Last, cardiolipin synthase catalyzes the synthesis of cardiolipin by transferring a phosphatidyl group from a second CDP-diacylglycerol to PG. It requires a divalent metal cation cofactor.

## References
PMID 3027100, PMID 3755721, PMID 3015943, PMID 1721057, PMID 16682971, PMID 16141072